AGORA2 Helicobacter pylori F57: Pentose phosphate pathway
Organism: Helicobacter pylori F57
20 reactions and 17 genes.
Reactions are grouped by the subsystem they have in other AGORA2 strains.

1. arabinose isomerase (ARABI), EC 5.3.1.3
   D-Arabinose <=> D-ribulose  (cytoplasm)

2. D-ribulokinase (reversible) (RBK_Dr), EC 2.7.1.16, 2.7.1.47
   ATP + D-ribulose <=> ADP + H+ + D-ribulose 5-phosphate(2-)  (cytoplasm)
   Genes: HPF57_RS00650 or WP_000737580.1

3. Ribulose 5-Phosphate 3-Epimerase (RPE), EC 5.1.3.1
   D-ribulose 5-phosphate(2-) <=> D-xylulose 5-phosphate(2-)  (cytoplasm)
   Genes: HPF57_RS07525 or WP_000861457.1

4. D-xylulose-5-phosphate:thiamin diphosphate glycolaldehydetransferase (TDPGAT)
   H+ + Thiamine diphosphate + D-xylulose 5-phosphate(2-) <=> alpha,beta-Dihydroxyethyl-ThDP + Glyceraldehyde 3-phosphate  (cytoplasm)
   Genes: WP_014535565.1

5. Transaldolase (TALA), EC 2.2.1.2
   Glyceraldehyde 3-phosphate + Sedoheptulose 7-phosphate <=> D-Erythrose 4-phosphate + D-Fructose 6-phosphate  (cytoplasm)
   Genes: 866346.4.1515_41.peg

6. Sedoheptulose 1,7-bisphosphate D-glyceraldehyde-3-phosphate-lyase (FBA3), EC 4.1.2.13
   Sedoheptulose 1,7-bisphosphate <=> Dihydroxyacetone phosphate + D-Erythrose 4-phosphate  (cytoplasm)
   Genes: HPF57_RS00980

7. Transketolase (TKT2), EC 2.2.1.1
   D-Erythrose 4-phosphate + D-xylulose 5-phosphate(2-) <=> D-Fructose 6-phosphate + Glyceraldehyde 3-phosphate  (cytoplasm)
   Genes: 866346.4.439_42.peg

8. Transketolase (TKT1), EC 2.2.1.1
   alpha-D-Ribose 5-phosphate + D-xylulose 5-phosphate(2-) <=> Glyceraldehyde 3-phosphate + Sedoheptulose 7-phosphate  (cytoplasm)
   Genes: 866346.4.439_42.peg

9. Ribose-5-Phosphate Isomerase (RPI), EC 5.3.1.6
   alpha-D-Ribose 5-phosphate <=> D-ribulose 5-phosphate(2-)  (cytoplasm)
   Genes: 866346.4.645_40.peg

10. beta-D-Glucose-6-phosphateNADP+ 1-oxoreductase (G6PBDH), EC 1.1.1.49
   beta-D-glucose 6-phosphate + NADP+ <=> 6-phospho-D-glucono-1,5-lactone + H+ + NADPH  (cytoplasm)
   Genes: 866346.4.1141_46.peg

11. Glucose 6-Phosphate Dehydrogenase (G6PDH2r), EC 1.1.1.363, 1.1.1.49
   D-Glucose 6-phosphate + NADP+ <=> 6-phospho-D-glucono-1,5-lactone + H+ + NADPH  (cytoplasm)
   Genes: 866346.4.1141_46.peg

12. 6-Phosphogluconolactonase (PGL), EC 3.1.1.31
   6-phospho-D-glucono-1,5-lactone + H2O => 6-Phospho-D-gluconate + H+  (cytoplasm)
   Genes: 866346.4.1142_31.peg

13. 6-phosphogluconate dehydratase (EDD), EC 4.2.1.12
   6-Phospho-D-gluconate => 2-Dehydro-3-deoxy-D-gluconate 6-phosphate + H2O  (cytoplasm)
   Genes: 866346.4.1140_2.peg

14. 2-dehydro-3-deoxy-phosphogluconate aldolase (EDA), EC 4.1.2.14
   2-Dehydro-3-deoxy-D-gluconate 6-phosphate => Glyceraldehyde 3-phosphate + Pyruvate  (cytoplasm)

15. Glucose dehydrogenase (ubiquinone-8 as acceptor), periplasmatic (GLCDepp)
   D-glucose [periplasm] + H2O [periplasm] + Ubiquinone-8 [cytoplasm] => D-gluconate [periplasm] + H+ [periplasm] + Ubiquinol-8 [cytoplasm]

16. gluconokinase (GNK), EC 2.7.1.12
   ATP + D-gluconate => 6-Phospho-D-gluconate + ADP + H+  (cytoplasm)

17. ATP:Sedoheptulose 1-Phosphotransferase (HMR_9800), EC 2.7.1.3
   Sedoheptulose + ATP <=> Sedoheptulose 1-phosphate + ADP + H+  (cytoplasm)
   Genes: WP_041201875.1

18. Phosphopentomutase (PPM), EC 5.4.2.-, 5.4.2.2, 5.4.2.7
   alpha-D-Ribose 1-phosphate <=> alpha-D-Ribose 5-phosphate  (cytoplasm)
   Genes: HPF57_RS05830 or WP_001172246.1

19. Phosphoribosylpyrophosphate Synthetase (PRPPS), EC 2.7.6.1
   ATP + alpha-D-Ribose 5-phosphate <=> AMP + H+ + 5-Phospho-alpha-D-ribose 1-diphosphate  (cytoplasm)
   Genes: WP_001867498.1 or HPF57_RS03835

20. 2-Deoxy-D-Ribose 1-Phosphate 1, 5-Phosphomutase Ec:5.4.2.7 (r0570)
   2-Deoxy-D-ribose 1-phosphate <=> 2-deoxy-D-ribose 5-phosphate(2-)  (cytoplasm)
   Genes: HPF57_RS05830 or WP_001172246.1